One subsystem of AGORA 1.03 Raoultella planticola ATCC 33531, a genome-scale metabolic model of Raoultella planticola ATCC 33531: 13 reactions and 14 genes.

reaction | equation | compartment | EC | gene rule | PMID
Acetyl-CoA:acetoacetyl-CoA transferase, reversible | Acetoacetyl-CoA + acetate <-> acetoacetate + Acetyl-CoA | cytosol | - | g.242501.CDS.2273 and unknown gene | -
(R)-3-Hydroxybutanoate:NAD+ oxidoreductase | (R)-3-hydroxybutyrate + NAD+ <-> acetoacetate + H+ + NADH | cytosol | 1.1.1.30 | g.242501.CDS.3770 | -
acetoin dehydrogenase complex | (R)-Acetoin + CoA + NAD+ <-> acetaldehyde + Acetyl-CoA + H+ + NADH | cytosol | - | - | -
Acetyl-CoA:butyrate-CoA transferase, reversible | acetate + Butanoyl-CoA <-> Acetyl-CoA + butyrate | cytosol | - | unknown gene and g.242501.CDS.2273 | -
acetolactate decarboxylase | (S)-2-Acetolactate + H+ -> (R)-Acetoin + CO2 | cytosol | 4.1.1.5 | g.242501.CDS.3507 | -
acetoin dehydrogenase | (R)-Acetoin + NAD+ -> Diacetyl + H+ + NADH | cytosol | 1.1.1.303 | g.242501.CDS.3276 | -
R R butanediol dehydrogenase | R R 2 3 Butanediol + NAD+ <-> (R)-Acetoin + H+ + NADH | cytosol | 1.1.1.4 | g.242501.CDS.3276 | -
acyl-CoA dehydrogenase (butanoyl-CoA) | crotonoyl-CoA(4-) + H+ + NADH <-> Butanoyl-CoA + NAD+ | cytosol | 1.3.1.44, 1.3.1.9, 1.3.99.2 | g.242501.CDS.5057 or g.242501.CDS.3499 or g.242501.CDS.2784 | -
malate decarboxylating oxidoreductase (decarboxylating) | D-Malate + NAD+ -> CO2 + NADH + pyruvate | cytosol | 1.1.1.83 | g.242501.CDS.4468 and g.242501.CDS.4468 | -
acetoacetyl-CoA reductase reversible | Acetoacetyl-CoA + H+ + NADPH -> (S)-3-hydroxybutanoyl-CoA(4-) + NADP+ | cytosol | - | g.242501.CDS.3030 or g.242501.CDS.3030 | -
(S)-3-Hydroxybutanoyl-coa[c] 3-epimerase | (S)-3-hydroxybutanoyl-CoA(4-) <-> (R)-3-hydroxybutanoyl-CoA(4-) | cytosol | - | (g.242501.CDS.2887 or g.242501.CDS.116) or (g.242501.CDS.116 or g.242501.CDS.2887) | -
(S,S)-Butane-2,3-diol:NAD+ oxidoreductase | (S,S)-2,3-Butanediol + NAD+ <-> (S)-Acetoin + H+ + NADH | cytosol | - | g.242501.CDS.1152 | -
succinate-semialdehyde dehydrogenase (NAD), reversible | H2O + NAD+ + Succinic semialdehyde <-> 2 H+ + NADH + Succinate | cytosol | - | g.242501.CDS.3490 or g.242501.CDS.247 | -

Subsystem: Butanoate metabolism